One subsystem of Generated by homology with MetaCyc database (JunGeng/Microbiota-D3), a genome-scale metabolic model of Segatella copri DSM 18205: 4 reactions and 4 genes.

- (R)-glycerate + NAD(P)+ <-> NADH-P-OR-NOP + hydroxypyruvate + H+ in the system. hydroxypyruvate reductase;hydroxypyruvate oxidoreductase;hydroxypyruvate reductase Me (EC 1.1.1.81), encoded by LK433_RS07770.
- L-serine + H4PteGlun <-> glycine + (-)CH2H4folate + H2O in the system. serine hydroxymethyltransferase;5,10-methylenetetrahydrofolate:glycine hydroxymethyltransferase (EC 2.1.2.1), encoded by glyA.
- ATP + (R)-glycerate -> 2-phospho-D-glycerate + ADP + H+ in the system. glycerate 2-kinase (EC 2.7.1.165), encoded by WP_040552693.1.
- (S)-malate + NAD+ <-> NADH + oxaloacetate + H+ in the system. malate dehydrogenase;malate dehydrogenase (NAD-linked);malate dehydrogenase (NAD) (EC 1.1.1.37), encoded by LK433_RS00625.

Genes: LK433_RS07770, glyA, WP_040552693.1, LK433_RS00625

Subsystem: formaldehyde assimilation I (serine pathway)